Path2Models BMID000000141468: beta-Alanine metabolism
Organism: Caenorhabditis elegans
16 reactions and 19 genes.
The model assigns no subsystems; reactions are grouped by the KEGG pathway of their KEGG reaction, so a group may be only a fragment of its pathway. Arrows are two-way because the pipeline did not curate directions.

1. 5,6-Dihydrouracil:NADP+ oxidoreductase (MNXR1810_i), EC 1.3.1.1, 1.3.1.2
   H(+) + uracil + NADPH <-> NADP(+) + 5,6-dihydrouracil  (intracellular)
   Genes: CELE_C25F6_3

2. 5,6-Dihydrouracil amidohydrolase (MNXR1580_i), EC 3.5.2.2
   H2O + 5,6-dihydrouracil <-> H(+) + N-carbamoyl-beta-alaninate  (intracellular)
   Genes: CELE_C47E12_8

3. N-Carbamoyl-beta-alanine amidohydrolase (MNXR5290_i), EC 3.5.1.6
   2 H(+) + H2O + N-carbamoyl-beta-alaninate <-> CO(2) + beta-alanine zwitterion + NH4(+)  (intracellular)
   Genes: CELE_F13H8_7

4. beta-alanine:2-oxoglutarate aminotransferase (MNXR32735_i), EC 2.6.1.19, 2.6.1.55
   3-oxopropanoate + L-glutamate <-> beta-alanine zwitterion + 2-oxoglutarate  (intracellular)
   Genes: CELE_K04D7_3

5. L-aspartate 1-carboxy-lyase (beta-alanine-forming) (MNXR855_i), EC 4.1.1.11, 4.1.1.15
   H(+) + L-aspartate(1-) <-> CO(2) + beta-alanine zwitterion  (intracellular)
   Genes: CELE_Y37D8A_23

6. 3-aminopropanal:NAD+ oxidoreductase (MNXR938_i), EC 1.2.1.-, 1.2.1.19, 1.2.1.3, 1.2.1.5, 1.2.1.8
   H2O + 3-ammoniopropanal + NAD(+) <-> 2 H(+) + NADH(2-) + beta-alanine zwitterion  (intracellular)
   Genes: CELE_F01F1_6 or CELE_F54D8_3 or CELE_T05H4_13 or CELE_Y69F12A_2 or CELE_T08B1_3

7. L-Alanine:3-oxopropanoate aminotransferase (MNXR738_i), EC 2.6.1.18
   3-oxopropanoate + L-alanine zwitterion <-> beta-alanine zwitterion + pyruvate  (intracellular)
   Genes: CELE_K04D7_3

8. 4-aminobutanal:NAD+ 1-oxidoreductase (MNXR337_i), EC 1.2.1.-, 1.2.1.19, 1.2.1.3
   H2O + 4-ammoniobutanal + NAD(+) <-> 2 H(+) + NADH(2-) + 4-aminobutanoate  (intracellular)
   Genes: CELE_F01F1_6 or CELE_F54D8_3 or CELE_T05H4_13 or CELE_Y69F12A_2

9. 3-Oxopropanoate:NAD+ oxidoreductase (decarboxylating, CoA-acetylating) (MNXR3607_i), EC 1.2.1.-, 1.2.1.18, 1.2.1.27
   CoA + 3-oxopropanoate + NAD(+) <-> NADH(2-) + CO(2) + acetyl-CoA(4-)  (intracellular)
   Genes: CELE_F13D12_4

10. malonyl-CoA carboxy-lyase (acetyl-CoA-forming) (MNXR3439_i), EC 4.1.1.9
   H(+) + malonyl-CoA(5-) <-> CO(2) + acetyl-CoA(4-)  (intracellular)
   Genes: CELE_F35G12_1

11. 3-Oxopropanoate:NADP+ oxidoreductase (decarboxylating, CoA-acetylating) (MNXR5704_i), EC 1.2.1.-, 1.2.1.18
   CO(2) + acetyl-CoA(4-) + NADPH <-> CoA + 3-oxopropanoate + NADP(+)  (intracellular)
   Genes: CELE_F13D12_4

12. 5,6-Dihydrouracil:NAD+ oxidoreductase (MNXR5810_i), EC 1.3.1.1
   H(+) + NADH(2-) + uracil <-> 5,6-dihydrouracil + NAD(+)  (intracellular)
   Genes: CELE_C25F6_3

13. S-adenosylmethioninamine:spermidine 3-aminopropyltransferase (MNXR4895_i), EC 2.5.1.16, 2.5.1.22
   H(+) + 5'-S-methyl-5'-thioadenosine + spermine(4+) <-> spermidine(3+) + S-adenosylmethioninaminium  (intracellular)
   Genes: CELE_Y46G5A_19

14. Propanoyl-CoA:(acceptor) 2,3-oxidoreductase (MNXR55842_i), EC 1.3.8.7, 1.3.99.3
   H(+) + propionyl-CoA(4-) + FAD <-> H(+) + FADH2 + acryloyl-CoA(4-)  (intracellular)
   Genes: CELE_K05F1_3 or CELE_T25G12_5

15. 3-Hydroxypropionyl-CoA hydro-lyase (MNXR4458_i), EC 4.2.1.116, 4.2.1.17
   H2O + acryloyl-CoA(4-) <-> 3-hydroxypropanoyl-CoA(4-)  (intracellular)
   Genes: CELE_C29F3_1 or CELE_T05G5_6 or CELE_T08B2_7

16. R03158 (MNXR160_i), EC 3.1.2.4
   H(+) + CoA + 3-hydroxypropanoate <-> 3-hydroxypropanoyl-CoA(4-) + H2O  (intracellular)
   Genes: CELE_F09F7_4